One subsystem of Enterobacter-Hormaechei (paromita98/RECONSTRUCTION-OF-GENOME-SCALE-METABOLIC-MODEL), a genome-scale metabolic model of Enterobacter hormaechei: 9 reactions and 5 genes.

reaction | equation | compartment | EC | gene rule | PMID
Glycolate:NAD+ oxidoreductase | NAD + Glycolate → H+ + Glyoxalate + NADH | cytosol | 1.1.1.26 | - | -
L-Serine:glyoxylate aminotransferase | Glyoxalate + L-Serine ⇌ Glycine + Hydroxypyruvate | cytosol | 2.6.1.45 | - | -
5,10-Methylenetetrahydrofolate:glycine hydroxymethyltransferase | H2O + Glycine + 5-10-Methylenetetrahydrofolate ⇌ L-Serine + Tetrahydrofolate | cytosol | 2.1.2.1 | NZ_CP035385_1_3491802_3490555 | -
5,10-methylenetetrahydromethanopterin:glycine hydroxymethyltransferase | L-Serine + H4MPT → H2O + Glycine + 5,10-Methylenetetrahydromethanopterin | cytosol | 2.1.2.1 | NZ_CP035385_1_3491802_3490555 | - Closed in the default model.
D-Glycerate:NAD+ 2-oxidoreductase | NAD + Glycerate ⇌ H+ + NADH + Hydroxypyruvate | cytosol | 1.1.1.26 | NZ_CP035385_1_1659397_1660332 or NZ_CP035385_1_223788_222817 | -
ATP:(R)-glycerate 3-phosphotransferase | ATP + Glycerate → H+ + 3-Phosphoglycerate + ADP | cytosol | 2.7.1.31 | NZ_CP035385_1_3726037_3724910 or NZ_CP035385_1_4183934_4182792 | -
ATP:(R)-glycerate 2-phosphotransferase | ATP + Glycerate → H+ + ADP + 2-Phospho-D-glycerate | cytosol | 2.7.1.165 | NZ_CP035385_1_3726037_3724910 or NZ_CP035385_1_4183934_4182792 | -
Glycolate oxidase | Glycolate + Ubiquinone-8 → Glyoxalate + Ubiquinol-8 | cytosol | 1.1.99.14 | - | -
Glycolate:(FAD) 2-oxidoreductase | H+ + FAD + Glycolate → Glyoxalate + FADH2 | cytosol | 1.1.99.14 | - | -

Subsystem: photorespiration III